A KEGG organism pathway
Organism: Rhodococcus sp. RCBS9 (Prokaryotes > Bacteria > Actinomycetota > Rhodococcus)
Derived from the reference map by orthology, which does not show that the pathway is active here.
Only part of this genome's gene assignments is listed here.

## Genes
  ligA (P0M12_23910): DNA ligase (NAD+) [K01972; EC 6.5.1.2]
  polA (P0M12_28330): DNA polymerase I [K02335; EC 2.7.7.7]
  nth (P0M12_14685): endonuclease III [K10773; EC 3.2.2.-, 4.2.99.18]

This pathway is Base excision repair - Rhodococcus sp. RCBS9.
KEGG pathway rhrc03410
Class: Genetic Information Processing > Replication and repair

Base excision repair (BER) is the predominant DNA damage repair pathway for the processing of small base lesions, derived from oxidation and alkylation damages. BER is normally defined as DNA repair initiated by lesion-specific DNA glycosylases and completed by either of the two sub-pathways: short-patch BER where only one nucleotide is replaced and long-patch BER where 2-13 nucleotides are replaced. Each sub-pathway of BER relies on the formation of protein complexes that assemble at the site of the DNA lesion and facilitate repair in a coordinated fashion. This process of complex formation appears to provide an increase in specificity and efficiency to the BER pathway, thereby facilitating the maintenance of genome integrity by preventing the accumulation of highly toxic repair intermediates.
